One subsystem of AGORA2 Salmonella enterica subsp enterica serovar Agona str 49 E 09, a genome-scale metabolic model of Salmonella enterica subsp enterica serovar Agona str 49 E 09, version 2.01: 35 reactions and 39 genes.

- 2 isobutyryl-CoA(4-) + O2 => 2 2-Methylprop-2-enoyl-CoA + 2 H2O in the cytosol. acyl-CoA dehydrogenase (Isobutiryl-CoA) (EC 1.3.8.1), encoded by SA49_RS19065.
- L-leucine <=> (3R)-beta-Leucine in the cytosol. (2S)-alpha-Leucine 2,3-aminomutase, encoded by SA49_RS10115.
- (R)-2,3-Dihydroxy-3-methylbutanoate => 3-methyl-2-oxobutanoate + H2O in the cytosol. dihydroxy-acid dehydratase (2,3-dihydroxy-3-methylbutanoate) (EC 4.2.1.9), encoded by 1265625.3.4206.peg.
- 3-Carboxy-3-hydroxy-4-methylpentanoate + CoA + H+ <=> 3-methyl-2-oxobutanoate + Acetyl-CoA + H2O in the cytosol. 3-methyl-2-oxobutanoate synthase (EC 2.3.3.13, 4.1.3.12), encoded by 1265625.3.1511.peg.
- 2-Oxoglutarate + L-valine <=> 3-methyl-2-oxobutanoate + L-glutamate in the cytosol. Valine Transaminase (EC 2.6.1.42, 2.6.1.6), encoded by 1265625.3.4207_18.peg.
- Pyruvate + L-valine <=> 3-methyl-2-oxobutanoate + L-alanine in the cytosol. Valine-pyruvate aminotransferase, reversible (EC 2.6.1.66), encoded by 1265625.3.1110.peg.
- 2-Oxoglutarate + L-isoleucine <=> 3-methyl-2-oxopentanoate + L-glutamate in the cytosol. Isoleucine Transaminase (EC 2.6.1.42), encoded by 1265625.3.4207_18.peg.
- 3-methyl-2-oxopentanoate + CoA + NAD+ => 2-methylbutanoyl-CoA(4-) + CO2 + NADH in the cytosol. 2-oxoisovalerate dehydrogenase (acylating; 3-methyl-2-oxopentanoate) (EC 1.2.1.25), no gene assigned.
- 2 2-methylbutanoyl-CoA(4-) + O2 => 2 2-methylcrotonoyl-CoA(4-) + 2 H2O in the cytosol. (S)-2-methylbutanoyl-CoA:oxygen 2,3-oxidoreductase (EC 1.3.8.1), encoded by SA49_RS19065.
- 2-Oxoglutarate + L-leucine <=> 4-methyl-2-oxopentanoate + L-glutamate in the cytosol. Leucine Transaminase (EC 2.6.1.42, 2.6.1.6, 2.6.1.67), encoded by 1265625.3.4207_18.peg.
- 4-methyl-2-oxopentanoate + CoA + NAD+ <=> CO2 + Isovaleryl-CoA + NADH in the cytosol. 2-oxoisovalerate dehydrogenase (acylating; 4-methyl-2-oxopentaoate) (EC 1.2.1.25), no gene assigned.
- 3-hydroxy-2-methylpropanoate + NAD+ => 2-methyl-3-oxopropanoate + H+ + NADH in the cytosol. 3 hydroxyisobutyrate dehydrogenase (EC 1.1.1.31), encoded by SA49_RS09505 or SA49_RS25495.
- 2-methyl-3-oxopropanoate + CoA + NAD+ => CO2 + NADH + Propanoyl-CoA in the cytosol. methylmalonate-semialdehyde dehydrogenase (EC 1.2.1.27), encoded by SA49_RS22085.
- D-erythro-3-Methylmalate + NAD+ => 2-Oxobutanoate + CO2 + NADH in the cytosol. (2R,3S)-3-methylmalate:NAD+ oxidoreductase, encoded by 1265625.3.1510.peg.
- 2-Oxobutanoate + Hydroxy ethyl Thiamin diphosphate <=> (S)-2-Aceto-2-hydroxybutanoate + Thiamine diphosphate in the cytosol. (S)-2-Aceto-2-hydroxybutanoate pyruvate-lyase (carboxylating) (EC 2.2.1.6), encoded by 1265625.3.1513_6.peg or 1265625.3.1514_7.peg or 1265625.3.2885_7.peg or 1265625.3.2886_6.peg or 1265625.3.4208_7.peg or 1265625.3.4209_6.peg.
- (S)-2-Aceto-2-hydroxybutanoate <=> (R)-3-Hydroxy-3-methyl-2-oxopentanoate in the cytosol. (S)-2-Aceto-2-hydroxybutanoate isomerase (EC 1.1.1.86, 5.4.99.3), encoded by (SA49_RS25830 or WP_000024941.1) or (WP_000024941.1 or SA49_RS25830).
- (R)-2,3-Dihydroxy-3-methylpentanoate + NADP+ <=> (R)-3-Hydroxy-3-methyl-2-oxopentanoate + H+ + NADPH in the cytosol. (R)-2,3-Dihydroxy-3-methylpentanoate:NADP+ oxidoreductase (EC 1.1.1.86), encoded by (SA49_RS25830 or WP_000024941.1) or (WP_000024941.1 or SA49_RS25830).
- (S)-2-Aceto-2-hydroxybutanoate + H+ + NADPH <=> (R)-2,3-Dihydroxy-3-methylpentanoate + NADP+ in the cytosol. ketol-acid reductoisomerase (2-Acetolactate) (EC 1.1.1.86), encoded by 1265625.3.4201.peg.
- (R)-2,3-Dihydroxy-3-methylpentanoate => 3-methyl-2-oxopentanoate + H2O in the cytosol. Dihydroxy-acid dehydratase (2,3-dihydroxy-3-methylpentanoate) (EC 4.2.1.9), encoded by 1265625.3.4206.peg.
- H+ + Pyruvate + Thiamine diphosphate => CO2 + Hydroxy ethyl Thiamin diphosphate in the cytosol. pyruvatethiamin diphosphate acetaldehydetransferase (EC 2.2.1.6), encoded by SA49_RS09420 or ((SA49_RS25870 or SA49_RS19915 or SA49_RS13760) and (SA49_RS13765 or SA49_RS19910 or WP_001563086.1 or SA49_RS25865)) or SA49_RS13950 or WP_000168438.1 or SA49_RS09420.
- (S)-2-Acetolactate + Thiamine diphosphate <=> Hydroxy ethyl Thiamin diphosphate + Pyruvate in the cytosol. 2-Acetolactate pyruvate-lyase (carboxylating) (EC 2.2.1.6), encoded by 1265625.3.1513_6.peg or 1265625.3.1514_7.peg or 1265625.3.2885_7.peg or 1265625.3.2886_6.peg or 1265625.3.4208_7.peg or 1265625.3.4209_6.peg.
- H+ + 2 Pyruvate => (S)-2-Acetolactate + CO2 in the cytosol. acetolactate synthase (EC 2.2.1.6), encoded by WP_000168438.1.
- (S)-2-Acetolactate <=> 2-Oxo-3-hydroxyisovalerate in the cytosol. (S)-2-Acetolactate isomerase (EC 5.4.99.3, 1.1.1.86), encoded by 1265625.3.4201.peg.
- (R)-2,3-Dihydroxy-3-methylbutanoate + NADP+ <=> 2-Oxo-3-hydroxyisovalerate + H+ + NADPH in the cytosol. ketol-acid reductoisomerase (2,3-dihydroxy-3-methylbutanoate) (EC 1.1.1.86), encoded by 1265625.3.4201.peg.
- (R)-2,3-Dihydroxy-3-methylbutanoate + NADP+ <=> (S)-2-Acetolactate + H+ + NADPH in the cytosol. ketol-acid reductoisomerase (2,3-dihydroxy-3-methylbutanoate) (EC 1.1.1.86), encoded by 1265625.3.4201.peg.
- S-Acetyldihydrolipoamide + Thiamine diphosphate => Hydroxy ethyl Thiamin diphosphate + lipoamide in the cytosol. Lipoamide synthase (EC 1.2.4.1), encoded by SA49_RS13950.
- 3-Carboxy-2-hydroxy-4-methylpentanoate + NAD+ <=> 3-Carboxy-4-methyl-2-oxopentanoate + H+ + NADH in the cytosol. 3-isopropylmalate dehydrogenase (EC 1.1.1.85), encoded by 1265625.3.1510.peg.
- 3-Carboxy-4-methyl-2-oxopentanoate + H+ => 4-methyl-2-oxopentanoate + CO2 in the cytosol. 2-Oxo-4-methyl-3-carboxypentanoate decarboxylation (EC 1.1.1.85), no gene assigned.
- 3-Carboxy-2-hydroxy-4-methylpentanoate <=> 2-Isopropylmaleate + H2O in the cytosol. 3-isopropylmalate dehydratase (EC 4.2.1.33), encoded by 1265625.3.1508_16.peg or 1265625.3.1509_15.peg or 1265625.3.3891_15.peg or 1265625.3.3892_16.peg.
- 2-Isopropylmaleate + H2O <=> 3-Carboxy-3-hydroxy-4-methylpentanoate in the cytosol. 2-isopropylmalate hydratase (EC 4.2.1.33), encoded by 1265625.3.1508_16.peg or 1265625.3.1509_15.peg or 1265625.3.3891_15.peg or 1265625.3.3892_16.peg.
- 2-methylacetoacetyl-CoA(4-) + CoA => Acetyl-CoA + Propanoyl-CoA in the cytosol. 2-Methylacetyl-CoA thiolase (EC 2.3.1.16), encoded by SA49_RS25500 or WP_001248128.1 or WP_000438781.1 or SA49_RS09500.
- L-erythro-3-Methylmalyl-CoA <=> H2O + H+ + Mesaconyl-CoA in the cytosol. (2R,3S)-2-methylmalyl-CoA hydro-lyase (2-methylfumaryl-CoA-forming), encoded by SA49_RS09505 or SA49_RS25495.
- CoA + NAD+ + Propanal => H+ + NADH + Propanoyl-CoA in the cytosol. methylmalonate-semialdehyde dehydrogenase (propanol) (EC 1.2.1.27), encoded by SA49_RS09105.
- CoA + 3-oxopropanoate + NAD+ => Acetyl-CoA + CO2 + NADH in the cytosol. methylmalonate-semialdehyde dehydrogenase (malonic semialdehyde) (EC 1.2.1.27), encoded by SA49_RS22085.
- H+ + L-valine <=> CO2 + Isobutylamine in the cytosol. L-Valine carboxy-lyase, encoded by WP_000992186.1.

Subsystem: Valine, leucine, and isoleucine metabolism